Cardiolipin Biosynthesis CL(12:0/a-13:0/i-19:0/21:0) (PW193741)

Organism: Homo sapiens
Category: Metabolic

Description
Cardiolipin (CL) is an important component of the inner mitochondrial membrane where it constitutes about 20% of the total lipid composition. It is essential for the optimal function of numerous enzymes that are involved in mitochondrial energy metabolism (Wikipedia). Cardiolipin biosynthesis occurs mainly in the mitochondria, but there also exists an alternative synthesis route for CDP-diacylglycerol that takes place in the endoplasmic reticulum. This second route may supplement this pathway. All membrane-localized enzymes are coloured dark green in the image. First, dihydroxyacetone phosphate (or glycerone phosphate) from glycolysis is used by the cytosolic enzyme glycerol-3-phosphate dehydrogenase [NAD(+)] to synthesize sn-glycerol 3-phosphate. Second, the mitochondrial outer membrane enzyme glycerol-3-phosphate acyltransferase esterifies an acyl-group to the sn-1 position of sn-glycerol 3-phosphate to form 1-acyl-sn-glycerol 3-phosphate (lysophosphatidic acid or LPA). Third, the enzyme 1-acyl-sn-glycerol-3-phosphate acyltransferase converts LPA into phosphatidic acid (PA or 1,2-diacyl-sn-glycerol 3-phosphate) by esterifying an acyl-group to the sn-2 position of the glycerol backbone. PA is then transferred to the inner mitochondrial membrane to continue cardiolipin synthesis. Fourth, magnesium-dependent phosphatidate cytidylyltransferase catalyzes the conversion of PA into CDP-diacylglycerol. Fifth, CDP-diacylglycerol--glycerol-3-phosphate 3-phosphatidyltransferase synthesizes phosphatidylglycerophosphate (PGP). Sixth, phosphatidylglycerophosphatase and protein-tyrosine phosphatase dephosphorylates PGP to form phosphatidylglycerol (PG). Last, cardiolipin synthase catalyzes the synthesis of cardiolipin by transferring a phosphatidyl group from a second CDP-diacylglycerol to PG. It requires a divalent metal cation cofactor.

References
PMID 16678169, PMID 21173190, PMID 22409430, PMID 16460752